Psychrobacter_cryohalolentis_S24_bc20_testmultiplegenomes (TheMEMOLab/SalmonMicrobialGenomeAtlas_SMGA): Pyrimidine metabolism
Organism: Psychrobacter cryohalolentis
35 reactions and 25 genes.
The model file names no subsystems; reactions are grouped by the subsystem or pathway that their identifiers have in BiGG, VMH, KEGG or MetaCyc, so a group may be only a fragment of its pathway.

reaction | equation | compartment | EC | gene rule | PMID
ATP 2 deoxy 5 hydroxymethylcytidine 5 diphosphate phosphotransferase | ATP + 2do5hmc5dp → ADP + 2do5hmc5tp | cytosol | 2.7.4.6 | Psychrobacter_cryohalolentis_S24_bc20__testmultiplegenomes.RAST.CDS.712 | -
ATP UDP phosphotransferase | ATP + UDP ⇌ ADP + UTP | cytosol | 2.7.4.6 | Psychrobacter_cryohalolentis_S24_bc20__testmultiplegenomes.RAST.CDS.712 | -
UTP ammonia ligase ADP forming | ATP + Ammonium + UTP → 2 H+ + ADP + Phosphate + CTP | cytosol | 6.3.4.2 | Psychrobacter_cryohalolentis_S24_bc20__testmultiplegenomes.RAST.CDS.2035 | -
CTP diphosphohydrolase diphosphate forming | H2O + CTP → 2 H+ + Diphosphate + CMP | cytosol | 3.6.1.-, 3.6.1.65, 3.6.1.8 | Psychrobacter_cryohalolentis_S24_bc20__testmultiplegenomes.RAST.CDS.127 | -
CTP aminohydrolase | H2O + H+ + CTP → Ammonium + UTP | cytosol | 3.5.4.13 | Psychrobacter_cryohalolentis_S24_bc20__testmultiplegenomes.RAST.CDS.1729 | -
UTP L glutamine amido ligase ADP forming | ATP + H2O + L-Glutamine + UTP → 2 H+ + ADP + Phosphate + L-Glutamate + CTP | cytosol | 6.3.4.2 | Psychrobacter_cryohalolentis_S24_bc20__testmultiplegenomes.RAST.CDS.2035 | -
ATP CDP phosphotransferase | ATP + CDP ⇌ ADP + CTP | cytosol | 2.7.4.6 | Psychrobacter_cryohalolentis_S24_bc20__testmultiplegenomes.RAST.CDS.712 | -
Uridine triphosphate pyrophosphohydrolase | H2O + UTP → 2 H+ + Diphosphate + UMP | cytosol | 3.6.1.19, 3.6.1.8 | Psychrobacter_cryohalolentis_S24_bc20__testmultiplegenomes.RAST.CDS.127 | -
ATP UMP phosphotransferase | ATP + H+ + UMP ⇌ ADP + UDP | cytosol | 2.7.4.14, 2.7.4.22, 2.7.4.4 | Psychrobacter_cryohalolentis_S24_bc20__testmultiplegenomes.RAST.CDS.1858 | -
Uridine 5 monophosphate phosphohydrolase | H2O + UMP → Phosphate + Uridine | cytosol | 3.1.3.5 | Psychrobacter_cryohalolentis_S24_bc20__testmultiplegenomes.RAST.CDS.182 or Psychrobacter_cryohalolentis_S24_bc20__testmultiplegenomes.RAST.CDS.2443 or Psychrobacter_cryohalolentis_S24_bc20__testmultiplegenomes.RAST.CDS.726 | -
Cytidine 5 monophosphate phosphohydrolase | H2O + CMP → Phosphate + Cytidine | cytosol | 3.1.3.5, 3.1.3.91 | Psychrobacter_cryohalolentis_S24_bc20__testmultiplegenomes.RAST.CDS.182 or Psychrobacter_cryohalolentis_S24_bc20__testmultiplegenomes.RAST.CDS.2443 or Psychrobacter_cryohalolentis_S24_bc20__testmultiplegenomes.RAST.CDS.726 | -
ATP CMP phosphotransferase | ATP + H+ + CMP ⇌ ADP + CDP | cytosol | 2.7.4.14, 2.7.4.25 | Psychrobacter_cryohalolentis_S24_bc20__testmultiplegenomes.RAST.CDS.1816 | -
2 Deoxycytidine diphosphate oxidized thioredoxin 2 oxidoreductase | CDP + Reduced thioredoxin → H2O + DCDP + Oxidized thioredoxin | cytosol | 1.17.4.1 | Psychrobacter_cryohalolentis_S24_bc20__testmultiplegenomes.RAST.CDS.1236 or Psychrobacter_cryohalolentis_S24_bc20__testmultiplegenomes.RAST.CDS.1241 | -
ATP dCMP phosphotransferase | ATP + H+ + DCMP ⇌ ADP + DCDP | cytosol | 2.7.4.14, 2.7.4.25 | Psychrobacter_cryohalolentis_S24_bc20__testmultiplegenomes.RAST.CDS.1816 | -
ATP dCDP phosphotransferase | ATP + DCDP ⇌ ADP + DCTP | cytosol | 2.7.4.6 | Psychrobacter_cryohalolentis_S24_bc20__testmultiplegenomes.RAST.CDS.712 | -
dCTP aminohydrolase | H2O + H+ + DCTP → Ammonium + DUTP | cytosol | 3.5.4.13 | Psychrobacter_cryohalolentis_S24_bc20__testmultiplegenomes.RAST.CDS.1729 | -
dUTP nucleotidohydrolase | H2O + DUTP → 2 H+ + Diphosphate + DUMP | cytosol | 3.6.1.19, 3.6.1.23 | Psychrobacter_cryohalolentis_S24_bc20__testmultiplegenomes.RAST.CDS.638 | -
ATP dUMP phosphotransferase | ATP + H+ + DUMP ⇌ ADP + DUDP | cytosol | 2.7.4.4, 2.7.4.9 | Psychrobacter_cryohalolentis_S24_bc20__testmultiplegenomes.RAST.CDS.164 | -
ATP dUDP phosphotransferase | ATP + DUDP ⇌ ADP + DUTP | cytosol | 2.7.4.6 | Psychrobacter_cryohalolentis_S24_bc20__testmultiplegenomes.RAST.CDS.712 | -
5 10 Methylenetetrahydrofolate dUMP C methyltransferase | 5,10-Methylenetetrahydrofolate + DUMP → 7,8-Dihydrofolate + DTMP | cytosol | 2.1.1.45 | Psychrobacter_cryohalolentis_S24_bc20__testmultiplegenomes.RAST.CDS.2510 | -
Thymidylate 5 phosphohydrolase | H2O + DTMP → Phosphate + Thymidine | cytosol | 3.1.3.35, 3.1.3.5 | Psychrobacter_cryohalolentis_S24_bc20__testmultiplegenomes.RAST.CDS.182 or Psychrobacter_cryohalolentis_S24_bc20__testmultiplegenomes.RAST.CDS.2443 or Psychrobacter_cryohalolentis_S24_bc20__testmultiplegenomes.RAST.CDS.726 | -
ATP dTMP phosphotransferase | ATP + H+ + DTMP ⇌ ADP + DTDP | cytosol | 2.7.4.12, 2.7.4.13, 2.7.4.9 | Psychrobacter_cryohalolentis_S24_bc20__testmultiplegenomes.RAST.CDS.164 | -
ATP dTDP phosphotransferase | ATP + DTDP ⇌ ADP + DTTP | cytosol | 2.7.4.6 | Psychrobacter_cryohalolentis_S24_bc20__testmultiplegenomes.RAST.CDS.712 | -
2 Deoxyuridine 5 monophosphate phosphohydrolase | H2O + DUMP → Phosphate + Deoxyuridine | cytosol | 3.1.3.5 | Psychrobacter_cryohalolentis_S24_bc20__testmultiplegenomes.RAST.CDS.726 or Psychrobacter_cryohalolentis_S24_bc20__testmultiplegenomes.RAST.CDS.726 or Psychrobacter_cryohalolentis_S24_bc20__testmultiplegenomes.RAST.CDS.2443 or Psychrobacter_cryohalolentis_S24_bc20__testmultiplegenomes.RAST.CDS.182 | -
hydrogen carbonate L glutamine amido ligase ADP forming carbamate phosphorylating | 2 ATP + H2O + L-Glutamine + Bicarbonate → 2 H+ + 2 ADP + Phosphate + L-Glutamate + Carbamoyl phosphate | cytosol | 6.3.5.5 | Psychrobacter_cryohalolentis_S24_bc20__testmultiplegenomes.RAST.CDS.907 and Psychrobacter_cryohalolentis_S24_bc20__testmultiplegenomes.RAST.CDS.906 | -
carbamoyl phosphate L aspartate carbamoyltransferase | Carbamoyl phosphate + L-Aspartate → H+ + Phosphate + N-Carbamoyl-L-aspartate | cytosol | 2.1.3.2 | Psychrobacter_cryohalolentis_S24_bc20__testmultiplegenomes.RAST.CDS.597 | -
S dihydroorotate amidohydrolase | H2O + dhor_S ⇌ H+ + N-Carbamoyl-L-aspartate | cytosol | 3.5.2.3 | Psychrobacter_cryohalolentis_S24_bc20__testmultiplegenomes.RAST.CDS.598 or Psychrobacter_cryohalolentis_S24_bc20__testmultiplegenomes.RAST.CDS.2022 | -
UMP diphosphate phospho alpha D ribosyltransferase | 5-Phospho-alpha-D-ribose 1-diphosphate + Uracil → H+ + Diphosphate + UMP | cytosol | 2.4.2.9 | Psychrobacter_cryohalolentis_S24_bc20__testmultiplegenomes.RAST.CDS.2451 | -
P1 P4 bis5 uridyl tetraphosphate uridylohydrolase | H2O + up4g → H+ + UTP + UMP | cytosol | 3.6.1.17 | Psychrobacter_cryohalolentis_S24_bc20__testmultiplegenomes.RAST.CDS.1193 | -
2 Deoxycytidine 5 monophosphate phosphohydrolase | H2O + DCMP → Phosphate + Deoxycytidine | cytosol | 3.1.3.-, 3.1.3.5 | Psychrobacter_cryohalolentis_S24_bc20__testmultiplegenomes.RAST.CDS.726 or Psychrobacter_cryohalolentis_S24_bc20__testmultiplegenomes.RAST.CDS.2443 or Psychrobacter_cryohalolentis_S24_bc20__testmultiplegenomes.RAST.CDS.182 | -
Orotidine 5 phosphate diphosphate phospho alpha D ribosyl transferase | 5-Phospho-alpha-D-ribose 1-diphosphate + Orotate → H+ + Diphosphate + Orotidine 5'-phosphate | cytosol | 2.4.2.10 | Psychrobacter_cryohalolentis_S24_bc20__testmultiplegenomes.RAST.CDS.2209 | -
orotidine 5 phosphate carboxy lyase UMP forming | H+ + Orotidine 5'-phosphate → CO2 + UMP | cytosol | 4.1.1.23 | Psychrobacter_cryohalolentis_S24_bc20__testmultiplegenomes.RAST.CDS.1812 | -
NADPH oxidized thioredoxin oxidoreductase | NADP+ + Reduced thioredoxin → H+ + NADPH + Oxidized thioredoxin | cytosol | 1.6.4.5, 1.8.1.9 | Psychrobacter_cryohalolentis_S24_bc20__testmultiplegenomes.RAST.CDS.472 | -
2 Deoxyuridine 5 diphosphate oxidized thioredoxin 2 oxidoreductase | UDP + Reduced thioredoxin → H2O + DUDP + Oxidized thioredoxin | cytosol | 1.17.4.1 | Psychrobacter_cryohalolentis_S24_bc20__testmultiplegenomes.RAST.CDS.1236 or Psychrobacter_cryohalolentis_S24_bc20__testmultiplegenomes.RAST.CDS.1241 | -
3 hydroxypropionate NADP plus oxidoreductase | NADP+ + 3-Hydroxypropanoate ⇌ H+ + NADPH + Malonate semialdehyde | cytosol | 1.1.1.-, 1.1.1.298 | Psychrobacter_cryohalolentis_S24_bc20__testmultiplegenomes.RAST.CDS.2452 | -

Genes: Psychrobacter_cryohalolentis_S24_bc20__testmultiplegenomes.RAST.CDS.712, Psychrobacter_cryohalolentis_S24_bc20__testmultiplegenomes.RAST.CDS.1858, Psychrobacter_cryohalolentis_S24_bc20__testmultiplegenomes.RAST.CDS.182, Psychrobacter_cryohalolentis_S24_bc20__testmultiplegenomes.RAST.CDS.2443, Psychrobacter_cryohalolentis_S24_bc20__testmultiplegenomes.RAST.CDS.726, Psychrobacter_cryohalolentis_S24_bc20__testmultiplegenomes.RAST.CDS.1816, Psychrobacter_cryohalolentis_S24_bc20__testmultiplegenomes.RAST.CDS.127, Psychrobacter_cryohalolentis_S24_bc20__testmultiplegenomes.RAST.CDS.1729, Psychrobacter_cryohalolentis_S24_bc20__testmultiplegenomes.RAST.CDS.2035, Psychrobacter_cryohalolentis_S24_bc20__testmultiplegenomes.RAST.CDS.907, Psychrobacter_cryohalolentis_S24_bc20__testmultiplegenomes.RAST.CDS.906, Psychrobacter_cryohalolentis_S24_bc20__testmultiplegenomes.RAST.CDS.1812, Psychrobacter_cryohalolentis_S24_bc20__testmultiplegenomes.RAST.CDS.2451, Psychrobacter_cryohalolentis_S24_bc20__testmultiplegenomes.RAST.CDS.1193, Psychrobacter_cryohalolentis_S24_bc20__testmultiplegenomes.RAST.CDS.597, Psychrobacter_cryohalolentis_S24_bc20__testmultiplegenomes.RAST.CDS.2209, Psychrobacter_cryohalolentis_S24_bc20__testmultiplegenomes.RAST.CDS.598, Psychrobacter_cryohalolentis_S24_bc20__testmultiplegenomes.RAST.CDS.2022, Psychrobacter_cryohalolentis_S24_bc20__testmultiplegenomes.RAST.CDS.164, Psychrobacter_cryohalolentis_S24_bc20__testmultiplegenomes.RAST.CDS.638, Psychrobacter_cryohalolentis_S24_bc20__testmultiplegenomes.RAST.CDS.2510, Psychrobacter_cryohalolentis_S24_bc20__testmultiplegenomes.RAST.CDS.472, Psychrobacter_cryohalolentis_S24_bc20__testmultiplegenomes.RAST.CDS.1236, Psychrobacter_cryohalolentis_S24_bc20__testmultiplegenomes.RAST.CDS.1241, Psychrobacter_cryohalolentis_S24_bc20__testmultiplegenomes.RAST.CDS.2452